One subsystem of Path2Models BMID000000141448, a genome-scale metabolic model of Staphylococcus aureus subsp. aureus MSHR1132: 6 reactions and 7 genes.
The model assigns no subsystems; reactions are grouped by the KEGG pathway of their KEGG reaction, so a group may be only a fragment of its pathway. Arrows are two-way because the pipeline did not curate directions.

- H(+) + NADH(2-) + acetoacetyl-CoA(4-) <=> (S)-3-hydroxybutanoyl-CoA(4-) + NAD(+) in the intracellular. (S)-3-Hydroxybutanoyl-CoA:NAD+ oxidoreductase (EC 1.1.1.157, 1.1.1.211, 1.1.1.35), encoded by fadB.
- CoA + acetoacetyl-CoA(4-) <=> 2 acetyl-CoA(4-) in the intracellular. Acetyl-CoA:acetyl-CoA C-acetyltransferase (EC 2.3.1.16, 2.3.1.9), encoded by SAMSHR1132_RS01685 or SAMSHR1132_RS02765.
- a 2-oxocarboxylate + D-lysinium(1+) <=> a D-amino acid + 6-amino-2-oxohexanoic acid zwitterion in the intracellular. D-Lysine:2-oxocarboxylate aminotransferase (EC 2.6.1.21), encoded by dat.
- 2 H(+) + 2-oxoadipate(2-) + Enzyme N6-(lipoyl)lysine <=> CO(2) + [Dihydrolipoyllysine-residue succinyltransferase] S-glutaryldihydrolipoyllysine in the intracellular. 2-Oxoadipate:lipoamde 2-oxidoreductase(decarboxylating and acceptor-succinylating) (EC 1.2.4.2), encoded by SAMSHR1132_RS06575.
- dihydrolipoylprotein + glutaryl-CoA(5-) <=> CoA + [Dihydrolipoyllysine-residue succinyltransferase] S-glutaryldihydrolipoyllysine in the intracellular. Glutaryl-CoA:dihydrolipoamide S-succinyltransferase (EC 2.3.1.61), encoded by sucB.
- CO(2) + crotonoyl-CoA(4-) + a reduced electron-transfer flavoprotein <=> Electron-transferring flavoprotein + glutaryl-CoA(5-) in the intracellular. Glutaryl-CoA:(acceptor) 2,3-oxidoreductase (decarboxylating) (EC 1.3.8.6, 1.3.99.7), encoded by fadE.

Subsystem: Lysine degradation